Cardiolipin Biosynthesis CL(a-13:0/i-13:0/20:0/i-21:0) (PW587917)

Organism: Bos taurus
Category: Metabolic
Propagated by homology from PW386503

Summary
Cardiolipin (CL) is an important component of the inner mitochondrial membrane where it constitutes about 20% of the total lipid composition. It is essential for the optimal function of numerous enzymes that are involved in mitochondrial energy metabolism (Wikipedia). Cardiolipin biosynthesis occurs mainly in the mitochondria, but there also exists an alternative synthesis route for CDP-diacylglycerol that takes place in the endoplasmic reticulum. This second route may supplement this pathway. All membrane-localized enzymes are coloured dark green in the image. First, dihydroxyacetone phosphate (or glycerone phosphate) from glycolysis is used by the cytosolic enzyme glycerol-3-phosphate dehydrogenase [NAD(+)] to synthesize sn-glycerol 3-phosphate. Second, the mitochondrial outer membrane enzyme glycerol-3-phosphate acyltransferase esterifies an acyl-group to the sn-1 position of sn-glycerol 3-phosphate to form 1-acyl-sn-glycerol 3-phosphate (lysophosphatidic acid or LPA). Third, the enzyme 1-acyl-sn-glycerol-3-phosphate acyltransferase converts LPA into phosphatidic acid (PA or 1,2-diacyl-sn-glycerol 3-phosphate) by esterifying an acyl-group to the sn-2 position of the glycerol backbone. PA is then transferred to the inner mitochondrial membrane to continue cardiolipin synthesis. Fourth, magnesium-dependent phosphatidate cytidylyltransferase catalyzes the conversion of PA into CDP-diacylglycerol. Fifth, CDP-diacylglycerol--glycerol-3-phosphate 3-phosphatidyltransferase synthesizes phosphatidylglycerophosphate (PGP). Sixth, phosphatidylglycerophosphatase and protein-tyrosine phosphatase dephosphorylates PGP to form phosphatidylglycerol (PG). Last, cardiolipin synthase catalyzes the synthesis of cardiolipin by transferring a phosphatidyl group from a second CDP-diacylglycerol to PG. It requires a divalent metal cation cofactor.

Reactions among these elements
1. Dihydroxyacetone phosphate + NADH => Glycerol 3-phosphate + NAD; catalysed by Glycerol-3-phosphate dehydrogenase [NAD(+)], cytoplasmic (GPD1)
2. Anteisotridecanoyl-CoA + Glycerol 3-phosphate => Coenzyme A + LysoPA(a-13:0/0:0); catalysed by Glycerol-3-phosphate acyltransferase
3. LysoPA(a-13:0/0:0) + Isotridecanoyl-CoA => PA(a-13:0/i-13:0) + Coenzyme A; catalysed by 1-Acyl-sn-glycerol-3-phosphate acyltransferase epsilon
4. Cytidine triphosphate + PA(a-13:0/i-13:0) => Pyrophosphate + CDP-DG(a-13:0/i-13:0); catalysed by Phosphatidate cytidylyltransferase 2
5. CDP-DG(a-13:0/i-13:0) + Glycerol 3-phosphate => PGP(a-13:0/i-13:0) + Cytidine monophosphate; catalysed by CDP-diacylglycerol--glycerol-3-phosphate 3-phosphatidyltransferase, mitochondrial

Proteins
Glycerol-3-phosphate dehydrogenase [NAD(+)], cytoplasmic (GPD1, Q5EA88); Glycerol-3-phosphate dehydrogenase [NAD(+)], cytoplasmic (GPD1, Q2HJE6); Phosphatidate cytidylyltransferase 2 (CDS2, A0JNC1); CDP-diacylglycerol--glycerol-3-phosphate 3-phosphatidyltransferase, mitochondrial (PGS1, Q2KJ28); Glycerol-3-phosphate acyltransferase; 1-Acyl-sn-glycerol-3-phosphate acyltransferase epsilon; Phosphatidylglycerophosphatase and protein-tyrosine phosphatase 1; Cardiolipin synthase

Genes in the diagram
GPAM, AGPAT4, PTPMT1, CRLS1

Metabolites
Anteisotridecanoyl-CoA; CDP-DG(a-13:0/i-13:0); Coenzyme A; Cytidine monophosphate; Cytidine triphosphate; Dihydroxyacetone phosphate; Glycerol 3-phosphate; Hydrogen Ion; Isotridecanoyl-CoA; LysoPA(a-13:0/0:0); NAD; NADH; PA(a-13:0/i-13:0); PG(16:0/16:0); PGP(a-13:0/i-13:0); Phosphate; Pyrophosphate; Water